Sulfur metabolism in Actinomyces naeslundii str Howell 279
Subsystem of AGORA2 Actinomyces naeslundii str Howell 279, a genome-scale metabolic model of Actinomyces naeslundii str Howell 279, version 2.01. It holds 7 reactions and 9 genes.

- Menaquinol 8 + Phosphoadenosine phosphosulfate => 2 H+ + Menaquinone 8 + adenosine 3,5-bismonophosphate(4-) + Sulfite in the cytosol. Adenosine phosphosulfate reductase (Menaquinol) (EC 1.8.4.8), encoded by 1115803.3.1404_12.peg.
- 3 Oxidized ferredoxin + 3 H2O + Hydrogen sulfide <=> 3 Reduced ferredoxin + 2 H+ + Sulfite in the cytosol. Sulfite reductase (ferredoxin) (EC 1.8.7.1), encoded by g.24325.CDS.1069.
- 5 H+ + 3 NADPH + Sulfite => 3 H2O + Hydrogen sulfide + 3 NADP+ in the cytosol. sulfite reductase (NADPH2) (EC 1.8.1.2), encoded by 1115803.3.1403_16.peg.
- 2 Reduced glutathione + thiosulfate(2-) <=> Oxidized glutathione + Hydrogen sulfide + Sulfite in the cytosol. Thiosulfate thiol sulfurtransferase, encoded by g.24325.CDS.783.
- ATP + GTP + H2O + sulfate => 5-adenylyl sulfate(2-) + GDP + phosphate + Diphosphate in the cytosol. Sulfate adenyltransferase (EC 2.7.7.4), encoded by g.24325.CDS.1195 and g.24325.CDS.1679.
- H2O + Phosphoadenosine phosphosulfate + Reduced thioredoxin => AMP + 2 H+ + phosphate + Sulfite + Oxidized thioredoxin in the cytosol. AMP,sulfite:thioredoxin-disulfide oxidoreductase(adenosine-5-phosphosulfate-forming) (EC 1.8.4.10), encoded by g.24325.CDS.1293 and g.24325.CDS.1293.
- H+ + NADPH + Oxidized thioredoxin <=> NADP+ + Reduced thioredoxin in the cytosol. Thioredoxin reductase (EC 1.8.1.9), encoded by g.24325.CDS.2393 or g.24325.CDS.946.